lactose and galactose degradation I in an organism or community that the file does not name
Subsystem of GCA_001729785.1 (dienerlab/2026_strain_course), a genome-scale metabolic model of an organism or community that the file does not name. It holds 5 reactions and 11 genes.

1. Lactose 6-phosphate 6-phosphogalactohydrolase (rxn02332_c0), EC 3.2.1.85
   H2O + Lactose-6-phosphate → beta-D-Glucose + 6-Phospho-D-galactose  (cytosol)
   Genes: CP017183_1_1331 or CP017183_1_2147 or CP017183_1_3093 or CP017183_1_3372 or CP017183_1_3480 or CP017183_1_3540 or CP017183_1_48

2. D-Galactose 6-phosphate ketol-isomerase (rxn02318_c0), EC 5.3.1.26
   6-Phospho-D-galactose ⇌ D-Tagatose 6-phosphate  (cytosol)

3. ATP:D-tagatose-6-phosphate 1-phosphotransferase (rxn02314_c0), EC 2.7.1.11
   ATP + D-Tagatose 6-phosphate → H+ + ADP + D-Tagatose 1,6-biphosphate  (cytosol)
   Genes: CP017183_1_1777 or CP017183_1_4217

4. D-tagatose 1,6-bisphosphate D-glyceraldehyde-3-phosphate-lyase (glycerone-phosphate-forming) (rxn00787_c0), EC 4.1.2.40
   D-Tagatose 1,6-biphosphate ⇌ Glycerone-phosphate + Glyceraldehyde3-phosphate  (cytosol)
   Genes: CP017183_1_3752 and CP017183_1_3760

5. 6-phospho-beta-galactosidase (rxn10852_c0), EC 3.2.1.85
   H2O + Lactose-6-phosphate → D-Glucose + 6-Phospho-D-galactose  (cytosol)
   Genes: CP017183_1_1331 or CP017183_1_2147 or CP017183_1_3093 or CP017183_1_3372 or CP017183_1_3480 or CP017183_1_3540 or CP017183_1_48

Genes: CP017183_1_3752, CP017183_1_3760, CP017183_1_1777, CP017183_1_4217, CP017183_1_1331, CP017183_1_2147, CP017183_1_3093, CP017183_1_3372, CP017183_1_3480, CP017183_1_3540, CP017183_1_48